Model Exported from COBRA Toolbox (hongzhonglu/yeast_GEM_multi_omics_analysis): genome-scale metabolic model of Saccharomyces cerevisiae S288C
File BY4741_Stressed_1784042160_C50_BY77.xml in the GitHub repository hongzhonglu/yeast_GEM_multi_omics_analysis.

The model has 2577 reactions, 2199 metabolites and 753 genes. Metabolites by compartment: cytoplasm 2199.

Subsystems (reactions, genes):
- Glycerophospholipid metabolism: 284, 22
- Exchange reaction: 273, 0
- Transport [c, e]: 202, 87
- SLIME reaction: 188, 0
- Glycerolipid metabolism: 142, 22
- Transport [c, m]: 109, 26
- Transport [erm, lp]: 78, 0
- Transport [c, erm]: 72, 3
- Transport [ce, erm]: 60, 2
- Purine metabolism: 52, 35
- Transport [c, n]: 49, 0
- Transport [er, g]: 40, 0
- Transport [erm, gm]: 40, 3
- Transport [erm, vm]: 40, 0
- Transport [c, lp]: 34, 0
- Transport [c, v]: 33, 8
- Pyrimidine metabolism: 32, 26
- Terpenoid backbone biosynthesis: 30, 12
- Transport [erm, mm]: 30, 0
- Transport [c, p]: 29, 3
- Inositol phosphate metabolism: 28, 9
- Transport [c, ce]: 28, 0
- tRNA metabolism: 27, 28
- Transport [c, er]: 26, 2
- Glycine, serine and threonine metabolism: 25, 20
- Steroid biosynthesis: 24, 18
- Glycolysis / gluconeogenesis: 24, 39
- Valine, leucine and isoleucine metabolism: 22, 11
- Phenylalanine, tyrosine and tryptophan biosynthesis: 21, 14
- Cysteine and methionine metabolism: 20, 22
- Arginine and proline metabolism: 20, 12
- Fatty acid ester pathway: 17, 16
- Biosynthesis of unsaturated fatty acids: 16, 7
- Transport [c, g]: 15, 3
- Fatty acid degradation: 14, 4
- Sphingoglycolipid metabolism: 14, 6
- Transport [c, vm]: 14, 1
- Transport [c, mm]: 14, 0
- Sulfur metabolism: 13, 12
- Alanine, aspartate and glutamate metabolism: 13, 15
- Pentose phosphate pathway: 13, 19
- Pyruvate metabolism: 13, 16
- Citrate cycle (TCA cycle): 13, 20
- Thiamine metabolism: 13, 9
- Tryptophan metabolism: 12, 11
- Nicotinate and nicotinamide metabolism: 12, 17
- Porphyrin and chlorophyll metabolism: 12, 20
- Histidine metabolism: 11, 8
- Fatty acid biosynthesis: 11, 8
- Riboflavin metabolism: 10, 12
- Folate biosynthesis: 10, 8
- Sphingolipid metabolism: 10, 4
- Dipeptidases: 10, 2
- Starch and sucrose metabolism: 9, 21
- Pantothenate and coa biosynthesis: 9, 10
- Growth: 9, 0
- Lysine metabolism: 8, 10
- Complex alcohol metabolism: 8, 10
- Arginine biosynthesis: 8, 7
- Tyrosine metabolism: 8, 5
- Oxidative phosphorylation: 8, 52
- Transport [erm, n]: 8, 0
- Transport [vm, gm]: 8, 0
- Transport [vm, ce]: 8, 0
- One carbon pool by folate: 7, 4
- Glyoxylate and dicarboxylate metabolism: 7, 3
- Alternate carbon metabolism: 7, 4
- Butanoate metabolism: 6, 5
- Fructose and mannose metabolism: 6, 7
- N-glycan biosynthesis: 6, 17
- Amino sugar and nucleotide sugar metabolism: 6, 7
- Glutathione metabolism: 6, 16
- Arachidonic acid metabolism: 6, 1
- Nitrogen metabolism: 6, 2
- Transport [c, gm]: 6, 0
- Phenylalanine metabolism: 5, 8
- Pentose and glucuronate interconversions: 5, 1
- Galactose metabolism: 5, 2
- Transport [p, m]: 5, 0
- Beta-alanine metabolism: 4, 3
- Transport [erm, er]: 4, 0
- Transport [m, mm]: 4, 1
- Lipoic acid metabolism: 4, 2
- Ubiquinone and other terpenoid-quinone biosynthesis: 3, 0
- C5-branched dibasic acid metabolism: 3, 1
- Vitamin b6 metabolism: 2, 1
- Ascospore biosynthesis: 2, 1
- Superoxide metabolism: 2, 2
- Taurine and hypotaurine metabolism: 2, 0
- Biotin metabolism: 1, 0
- Carnitine metabolism: 1, 2
- Glycosylphosphatidylinositol (gpi)-anchor biosynthesis: 1, 2
- Propanoate metabolism: 1, 0
- Cellular response to anaerobic conditions: 1, 1

Biomass reaction biomass pseudoreaction: 55.3 ATP + 55.3 H2O + lipid + protein + carbohydrate + RNA + DNA + cofactor + ion => 55.3 ADP + biomass + 55.3 H+ + 55.3 phosphate